# Fatty acid metabolism - Haliaeetus albicilla (white-tailed eagle)
KEGG pathway hald01212
Organism: Haliaeetus albicilla (white-tailed eagle) (Eukaryotes > Animals > Birds > Accipitriformes)
Projected from a reference pathway through KEGG orthologs, so not all of it need apply to this organism.
Class: Pathway map

## Fatty acid biosynthesis, elongation (module M00083, complete in this genome)
1. Acetyl-[acyl-carrier protein] + Malonyl-[acyl-carrier protein] => Acetoacetyl-[acp]. Acetyl-[acyl-carrier protein] + Malonyl-[acyl-carrier protein] <=> Acetoacetyl-[acp] + CO2 + Acyl-carrier protein (R04355, EC 2.3.1.179, 2.3.1.85). Catalysed by fatty acid synthase, animal type: FASN (104325214); 3-oxoacyl-[acyl-carrier-protein] synthase II: OXSM (104312384).
2. Acetoacetyl-[acp] => (3R)-3-Hydroxybutanoyl-[acyl-carrier protein]. (3R)-3-Hydroxybutanoyl-[acyl-carrier protein] + NADP+ <=> Acetoacetyl-[acp] + NADPH + H+ (R04533, EC 2.3.1.85, 1.1.1.-). Catalysed by fatty acid synthase, animal type: FASN; carbonyl reductase 4 / 3-oxoacyl-[acyl-carrier protein] reductase beta subunit: CBR4 (104324253).
3. (3R)-3-Hydroxybutanoyl-[acyl-carrier protein] => But-2-enoyl-[acyl-carrier protein]. (3R)-3-Hydroxybutanoyl-[acyl-carrier protein] <=> But-2-enoyl-[acyl-carrier protein] + H2O (R04428, EC 2.3.1.85). Catalysed by fatty acid synthase, animal type: FASN.
4. But-2-enoyl-[acyl-carrier protein] => Butyryl-[acp]. Butyryl-[acp] + NADP+ <=> But-2-enoyl-[acyl-carrier protein] + NADPH + H+ (R04430, EC 2.3.1.85, 1.3.1.-). Catalysed by fatty acid synthase, animal type: FASN; mitochondrial enoyl-[acyl-carrier protein] reductase / trans-2-enoyl-CoA reductase: MECR (104319599).
5. Butyryl-[acp] + Malonyl-[acyl-carrier protein] => 3-Oxohexanoyl-[acp]. Butyryl-[acp] + Malonyl-[acyl-carrier protein] <=> 3-Oxohexanoyl-[acp] + CO2 + Acyl-carrier protein (R04952, EC 2.3.1.179, 2.3.1.85). Catalysed by fatty acid synthase, animal type: FASN; 3-oxoacyl-[acyl-carrier-protein] synthase II: OXSM.
6. 3-Oxohexanoyl-[acp] => (3R)-3-Hydroxyhexanoyl-[acyl-carrier protein]. (3R)-3-Hydroxyhexanoyl-[acyl-carrier protein] + NADP+ <=> 3-Oxohexanoyl-[acp] + NADPH + H+ (R04953, EC 2.3.1.85, 1.1.1.-). Catalysed by fatty acid synthase, animal type: FASN; carbonyl reductase 4 / 3-oxoacyl-[acyl-carrier protein] reductase beta subunit: CBR4.
7. (3R)-3-Hydroxyhexanoyl-[acyl-carrier protein] => trans-Hex-2-enoyl-[acp]. (3R)-3-Hydroxyhexanoyl-[acyl-carrier protein] <=> trans-Hex-2-enoyl-[acp] + H2O (R04954, EC 2.3.1.85). Catalysed by fatty acid synthase, animal type: FASN.
8. trans-Hex-2-enoyl-[acp] => Hexanoyl-[acp]. Hexanoyl-[acp] + NADP+ <=> trans-Hex-2-enoyl-[acp] + NADPH + H+ (R04956, EC 2.3.1.85, 1.3.1.-). Catalysed by fatty acid synthase, animal type: FASN; mitochondrial enoyl-[acyl-carrier protein] reductase / trans-2-enoyl-CoA reductase: MECR.
9. Hexanoyl-[acp] + Malonyl-[acyl-carrier protein] => 3-Oxooctanoyl-[acp]. Hexanoyl-[acp] + Malonyl-[acyl-carrier protein] <=> 3-Oxooctanoyl-[acp] + CO2 + Acyl-carrier protein (R04957, EC 2.3.1.179, 2.3.1.85). Catalysed by fatty acid synthase, animal type: FASN; 3-oxoacyl-[acyl-carrier-protein] synthase II: OXSM.
10. 3-Oxooctanoyl-[acp] => (3R)-3-Hydroxyoctanoyl-[acyl-carrier protein]. (3R)-3-Hydroxyoctanoyl-[acyl-carrier protein] + NADP+ <=> 3-Oxooctanoyl-[acp] + NADPH + H+ (R04536, EC 2.3.1.85, 1.1.1.-). Catalysed by fatty acid synthase, animal type: FASN; carbonyl reductase 4 / 3-oxoacyl-[acyl-carrier protein] reductase beta subunit: CBR4.
11. (3R)-3-Hydroxyoctanoyl-[acyl-carrier protein] => trans-Oct-2-enoyl-[acp]. (3R)-3-Hydroxyoctanoyl-[acyl-carrier protein] <=> trans-Oct-2-enoyl-[acp] + H2O (R04537, EC 2.3.1.85). Catalysed by fatty acid synthase, animal type: FASN.
12. trans-Oct-2-enoyl-[acp] => Octanoyl-[acp]. Octanoyl-[acp] + NADP+ <=> trans-Oct-2-enoyl-[acp] + NADPH + H+ (R04959, EC 2.3.1.85, 1.3.1.-). Catalysed by fatty acid synthase, animal type: FASN; mitochondrial enoyl-[acyl-carrier protein] reductase / trans-2-enoyl-CoA reductase: MECR.
13. Octanoyl-[acp] + Malonyl-[acyl-carrier protein] => 3-Oxodecanoyl-[acp]. Octanoyl-[acp] + Malonyl-[acyl-carrier protein] <=> 3-Oxodecanoyl-[acp] + CO2 + Acyl-carrier protein (R04960, EC 2.3.1.179, 2.3.1.85). Catalysed by fatty acid synthase, animal type: FASN; 3-oxoacyl-[acyl-carrier-protein] synthase II: OXSM.
14. 3-Oxodecanoyl-[acp] => (3R)-3-Hydroxydecanoyl-[acyl-carrier protein]. (3R)-3-Hydroxydecanoyl-[acyl-carrier protein] + NADP+ <=> 3-Oxodecanoyl-[acp] + NADPH (R04534, EC 2.3.1.85, 1.1.1.-). Catalysed by fatty acid synthase, animal type: FASN; carbonyl reductase 4 / 3-oxoacyl-[acyl-carrier protein] reductase beta subunit: CBR4.
15. (3R)-3-Hydroxydecanoyl-[acyl-carrier protein] => trans-Dec-2-enoyl-[acp]. (3R)-3-Hydroxydecanoyl-[acyl-carrier protein] <=> trans-Dec-2-enoyl-[acp] + H2O (R04535, EC 2.3.1.85). Catalysed by fatty acid synthase, animal type: FASN.
16. trans-Dec-2-enoyl-[acp] => Decanoyl-[acp]. Decanoyl-[acp] + NADP+ <=> trans-Dec-2-enoyl-[acp] + NADPH + H+ (R04962, EC 2.3.1.85, 1.3.1.-). Catalysed by fatty acid synthase, animal type: FASN; mitochondrial enoyl-[acyl-carrier protein] reductase / trans-2-enoyl-CoA reductase: MECR.
17. Decanoyl-[acp] + Malonyl-[acyl-carrier protein] => 3-Oxododecanoyl-[acp]. Decanoyl-[acp] + Malonyl-[acyl-carrier protein] <=> 3-Oxododecanoyl-[acp] + CO2 + Acyl-carrier protein (R04963, EC 2.3.1.179, 2.3.1.85). Catalysed by fatty acid synthase, animal type: FASN; 3-oxoacyl-[acyl-carrier-protein] synthase II: OXSM.
18. 3-Oxododecanoyl-[acp] => (3R)-3-Hydroxydodecanoyl-[acyl-carrier protein]. (3R)-3-Hydroxydodecanoyl-[acyl-carrier protein] + NADP+ <=> 3-Oxododecanoyl-[acp] + NADPH + H+ (R04964, EC 2.3.1.85, 1.1.1.-). Catalysed by fatty acid synthase, animal type: FASN; carbonyl reductase 4 / 3-oxoacyl-[acyl-carrier protein] reductase beta subunit: CBR4.
19. (3R)-3-Hydroxydodecanoyl-[acyl-carrier protein] => trans-Dodec-2-enoyl-[acp]. (3R)-3-Hydroxydodecanoyl-[acyl-carrier protein] <=> trans-Dodec-2-enoyl-[acp] + H2O (R04965, EC 2.3.1.85). Catalysed by fatty acid synthase, animal type: FASN.
20. trans-Dodec-2-enoyl-[acp] => Dodecanoyl-[acyl-carrier protein]. Dodecanoyl-[acyl-carrier protein] + NADP+ <=> trans-Dodec-2-enoyl-[acp] + NADPH + H+ (R04725, EC 2.3.1.85, 1.3.1.-). Catalysed by fatty acid synthase, animal type: FASN; mitochondrial enoyl-[acyl-carrier protein] reductase / trans-2-enoyl-CoA reductase: MECR.
21. Dodecanoyl-[acyl-carrier protein] + Malonyl-[acyl-carrier protein] => 3-Oxotetradecanoyl-[acp]. Dodecanoyl-[acyl-carrier protein] + Malonyl-[acyl-carrier protein] <=> 3-Oxotetradecanoyl-[acp] + CO2 + Acyl-carrier protein (R04726, EC 2.3.1.179, 2.3.1.85). Catalysed by fatty acid synthase, animal type: FASN; 3-oxoacyl-[acyl-carrier-protein] synthase II: OXSM.
22. 3-Oxotetradecanoyl-[acp] => (3R)-3-Hydroxytetradecanoyl-[acyl-carrier protein]. (3R)-3-Hydroxytetradecanoyl-[acyl-carrier protein] + NADP+ <=> 3-Oxotetradecanoyl-[acp] + NADPH + H+ (R04566, EC 2.3.1.85, 1.1.1.-). Catalysed by fatty acid synthase, animal type: FASN; carbonyl reductase 4 / 3-oxoacyl-[acyl-carrier protein] reductase beta subunit: CBR4.
23. (3R)-3-Hydroxytetradecanoyl-[acyl-carrier protein] => trans-Tetradec-2-enoyl-[acp]. (3R)-3-Hydroxytetradecanoyl-[acyl-carrier protein] <=> trans-Tetradec-2-enoyl-[acp] + H2O (R04568, EC 2.3.1.85). Catalysed by fatty acid synthase, animal type: FASN.
24. trans-Tetradec-2-enoyl-[acp] => Tetradecanoyl-[acp]. Tetradecanoyl-[acp] + NADP+ <=> trans-Tetradec-2-enoyl-[acp] + NADPH + H+ (R04967, EC 2.3.1.85, 1.3.1.-). Catalysed by fatty acid synthase, animal type: FASN; mitochondrial enoyl-[acyl-carrier protein] reductase / trans-2-enoyl-CoA reductase: MECR.
25. Tetradecanoyl-[acp] + Malonyl-[acyl-carrier protein] => 3-Oxohexadecanoyl-[acp]. Tetradecanoyl-[acp] + Malonyl-[acyl-carrier protein] <=> 3-Oxohexadecanoyl-[acp] + CO2 + Acyl-carrier protein (R04968, EC 2.3.1.179, 2.3.1.85). Catalysed by fatty acid synthase, animal type: FASN; 3-oxoacyl-[acyl-carrier-protein] synthase II: OXSM.
26. 3-Oxohexadecanoyl-[acp] => (3R)-3-Hydroxypalmitoyl-[acyl-carrier protein]. (3R)-3-Hydroxypalmitoyl-[acyl-carrier protein] + NADP+ <=> 3-Oxohexadecanoyl-[acp] + NADPH + H+ (R04543, EC 2.3.1.85, 1.1.1.-). Catalysed by fatty acid synthase, animal type: FASN; carbonyl reductase 4 / 3-oxoacyl-[acyl-carrier protein] reductase beta subunit: CBR4.
27. (3R)-3-Hydroxypalmitoyl-[acyl-carrier protein] => trans-Hexadec-2-enoyl-[acp]. (3R)-3-Hydroxypalmitoyl-[acyl-carrier protein] <=> trans-Hexadec-2-enoyl-[acp] + H2O (R04544, EC 2.3.1.85). Catalysed by fatty acid synthase, animal type: FASN.
28. trans-Hexadec-2-enoyl-[acp] => Hexadecanoyl-[acp]. Hexadecanoyl-[acp] + NADP+ <=> trans-Hexadec-2-enoyl-[acp] + NADPH + H+ (R04970, EC 2.3.1.85, 1.3.1.-). Catalysed by fatty acid synthase, animal type: FASN; mitochondrial enoyl-[acyl-carrier protein] reductase / trans-2-enoyl-CoA reductase: MECR.

## beta-Oxidation (module M00087, complete in this genome)
1. Palmitoyl-CoA => trans-Hexadec-2-enoyl-CoA. Palmitoyl-CoA + FAD <=> trans-Hexadec-2-enoyl-CoA + FADH2 (R01279, EC 1.3.3.6, 1.3.8.7, 1.3.8.8). Catalysed by acyl-CoA oxidase: ACOX1 (104323277), ACOX3 (104326047); acyl-CoA dehydrogenase: ACADM (104319156); long-chain-acyl-CoA dehydrogenase: ACADL (104310955).
2. trans-Hexadec-2-enoyl-CoA <=> (S)-3-Hydroxyhexadecanoyl-CoA. (S)-3-Hydroxyhexadecanoyl-CoA <=> trans-Hexadec-2-enoyl-CoA + H2O (R04738, EC 4.2.1.17). Catalysed by enoyl-CoA hydratase / 3-hydroxyacyl-CoA dehydrogenase / 3,2-trans-enoyl-CoA isomerase: EHHADH (104317864); enoyl-CoA hydratase / long-chain 3-hydroxyacyl-CoA dehydrogenase: HADHA (104318448).
3. (S)-3-Hydroxyhexadecanoyl-CoA <=> 3-Oxopalmitoyl-CoA. (S)-3-Hydroxyhexadecanoyl-CoA + NAD+ <=> 3-Oxopalmitoyl-CoA + NADH + H+ (R04737, EC 1.1.1.211, 1.1.1.35). Catalysed by 3-hydroxyacyl-CoA dehydrogenase: HADH (104311456); enoyl-CoA hydratase / 3-hydroxyacyl-CoA dehydrogenase / 3,2-trans-enoyl-CoA isomerase: EHHADH; enoyl-CoA hydratase / long-chain 3-hydroxyacyl-CoA dehydrogenase: HADHA.
4. 3-Oxopalmitoyl-CoA <=> Tetradecanoyl-CoA + Acetyl-CoA. Tetradecanoyl-CoA + Acetyl-CoA <=> CoA + 3-Oxopalmitoyl-CoA (R03991, EC 2.3.1.16). Catalysed by acetyl-CoA acyltransferase 2: ACAA2 (104317092); acetyl-CoA acyltransferase: HADHB (104322249); acetyl-CoA acyltransferase 1: ACAA1 (104322116).
5. Tetradecanoyl-CoA => trans-Tetradec-2-enoyl-CoA. Tetradecanoyl-CoA + FAD <=> trans-Tetradec-2-enoyl-CoA + FADH2 (R03990, EC 1.3.3.6, 1.3.8.7, 1.3.8.8). Catalysed by acyl-CoA oxidase: ACOX1, ACOX3; acyl-CoA dehydrogenase: ACADM; long-chain-acyl-CoA dehydrogenase: ACADL.
6. trans-Tetradec-2-enoyl-CoA <=> (S)-3-Hydroxytetradecanoyl-CoA. (S)-3-Hydroxytetradecanoyl-CoA <=> trans-Tetradec-2-enoyl-CoA + H2O (R04740, EC 4.2.1.17). Catalysed by enoyl-CoA hydratase / 3-hydroxyacyl-CoA dehydrogenase / 3,2-trans-enoyl-CoA isomerase: EHHADH; enoyl-CoA hydratase / long-chain 3-hydroxyacyl-CoA dehydrogenase: HADHA.
7. (S)-3-Hydroxytetradecanoyl-CoA <=> 3-Oxotetradecanoyl-CoA. (S)-3-Hydroxytetradecanoyl-CoA + NAD+ <=> 3-Oxotetradecanoyl-CoA + NADH (R04739, EC 1.1.1.211, 1.1.1.35). Catalysed by 3-hydroxyacyl-CoA dehydrogenase: HADH; enoyl-CoA hydratase / 3-hydroxyacyl-CoA dehydrogenase / 3,2-trans-enoyl-CoA isomerase: EHHADH; enoyl-CoA hydratase / long-chain 3-hydroxyacyl-CoA dehydrogenase: HADHA.
8. 3-Oxotetradecanoyl-CoA <=> Lauroyl-CoA + Acetyl-CoA. Lauroyl-CoA + Acetyl-CoA <=> CoA + 3-Oxotetradecanoyl-CoA (R03858, EC 2.3.1.16). Catalysed by acetyl-CoA acyltransferase 2: ACAA2; acetyl-CoA acyltransferase: HADHB; acetyl-CoA acyltransferase 1: ACAA1.
9. Lauroyl-CoA => 2-trans-Dodecenoyl-CoA. Lauroyl-CoA + FAD <=> 2-trans-Dodecenoyl-CoA + FADH2 (R03857, EC 1.3.3.6, 1.3.8.7, 1.3.8.8). Catalysed by acyl-CoA oxidase: ACOX1, ACOX3; acyl-CoA dehydrogenase: ACADM; long-chain-acyl-CoA dehydrogenase: ACADL.
10. 2-trans-Dodecenoyl-CoA <=> (S)-3-Hydroxydodecanoyl-CoA. (S)-3-Hydroxydodecanoyl-CoA <=> 2-trans-Dodecenoyl-CoA + H2O (R04170, EC 4.2.1.17). Catalysed by enoyl-CoA hydratase / 3-hydroxyacyl-CoA dehydrogenase / 3,2-trans-enoyl-CoA isomerase: EHHADH; enoyl-CoA hydratase / long-chain 3-hydroxyacyl-CoA dehydrogenase: HADHA.
11. (S)-3-Hydroxydodecanoyl-CoA <=> 3-Oxododecanoyl-CoA. (S)-3-Hydroxydodecanoyl-CoA + NAD+ <=> 3-Oxododecanoyl-CoA + NADH + H+ (R04741, EC 1.1.1.211, 1.1.1.35). Catalysed by 3-hydroxyacyl-CoA dehydrogenase: HADH; enoyl-CoA hydratase / 3-hydroxyacyl-CoA dehydrogenase / 3,2-trans-enoyl-CoA isomerase: EHHADH; enoyl-CoA hydratase / long-chain 3-hydroxyacyl-CoA dehydrogenase: HADHA.
12. 3-Oxododecanoyl-CoA <=> Decanoyl-CoA + Acetyl-CoA. Decanoyl-CoA + Acetyl-CoA <=> CoA + 3-Oxododecanoyl-CoA (R04742, EC 2.3.1.16). Catalysed by acetyl-CoA acyltransferase 2: ACAA2; acetyl-CoA acyltransferase: HADHB; acetyl-CoA acyltransferase 1: ACAA1.
13. Decanoyl-CoA => trans-Dec-2-enoyl-CoA. Decanoyl-CoA + FAD <=> trans-Dec-2-enoyl-CoA + FADH2 (R04754, EC 1.3.3.6, 1.3.8.7, 1.3.8.8). Catalysed by acyl-CoA oxidase: ACOX1, ACOX3; acyl-CoA dehydrogenase: ACADM; long-chain-acyl-CoA dehydrogenase: ACADL.
14. trans-Dec-2-enoyl-CoA <=> (S)-Hydroxydecanoyl-CoA. (S)-Hydroxydecanoyl-CoA <=> trans-Dec-2-enoyl-CoA + H2O (R04744, EC 4.2.1.17). Catalysed by enoyl-CoA hydratase / 3-hydroxyacyl-CoA dehydrogenase / 3,2-trans-enoyl-CoA isomerase: EHHADH; enoyl-CoA hydratase / long-chain 3-hydroxyacyl-CoA dehydrogenase: HADHA.
15. (S)-Hydroxydecanoyl-CoA <=> 3-Oxodecanoyl-CoA. (S)-Hydroxydecanoyl-CoA + NAD+ <=> 3-Oxodecanoyl-CoA + NADH + H+ (R04743, EC 1.1.1.211, 1.1.1.35). Catalysed by 3-hydroxyacyl-CoA dehydrogenase: HADH; enoyl-CoA hydratase / 3-hydroxyacyl-CoA dehydrogenase / 3,2-trans-enoyl-CoA isomerase: EHHADH; enoyl-CoA hydratase / long-chain 3-hydroxyacyl-CoA dehydrogenase: HADHA.
16. 3-Oxodecanoyl-CoA <=> Octanoyl-CoA + Acetyl-CoA. Octanoyl-CoA + Acetyl-CoA <=> CoA + 3-Oxodecanoyl-CoA (R03778, EC 2.3.1.16). Catalysed by acetyl-CoA acyltransferase 2: ACAA2; acetyl-CoA acyltransferase: HADHB; acetyl-CoA acyltransferase 1: ACAA1.
17. Octanoyl-CoA => trans-Oct-2-enoyl-CoA. Octanoyl-CoA + FAD <=> trans-Oct-2-enoyl-CoA + FADH2 (R03777, EC 1.3.3.6, 1.3.8.7, 1.3.8.8). Catalysed by acyl-CoA oxidase: ACOX1, ACOX3; acyl-CoA dehydrogenase: ACADM; long-chain-acyl-CoA dehydrogenase: ACADL.
18. trans-Oct-2-enoyl-CoA <=> (S)-3-Hydroxyoctanoyl-CoA. (S)-3-Hydroxyoctanoyl-CoA <=> trans-Oct-2-enoyl-CoA + H2O (R04746, EC 4.2.1.17). Catalysed by enoyl-CoA hydratase / 3-hydroxyacyl-CoA dehydrogenase / 3,2-trans-enoyl-CoA isomerase: EHHADH; enoyl-CoA hydratase / long-chain 3-hydroxyacyl-CoA dehydrogenase: HADHA.
19. (S)-3-Hydroxyoctanoyl-CoA <=> 3-Oxooctanoyl-CoA. (S)-3-Hydroxyoctanoyl-CoA + NAD+ <=> 3-Oxooctanoyl-CoA + NADH + H+ (R04745, EC 1.1.1.211, 1.1.1.35). Catalysed by 3-hydroxyacyl-CoA dehydrogenase: HADH; enoyl-CoA hydratase / 3-hydroxyacyl-CoA dehydrogenase / 3,2-trans-enoyl-CoA isomerase: EHHADH; enoyl-CoA hydratase / long-chain 3-hydroxyacyl-CoA dehydrogenase: HADHA.
20. 3-Oxooctanoyl-CoA <=> Hexanoyl-CoA + Acetyl-CoA. Hexanoyl-CoA + Acetyl-CoA <=> CoA + 3-Oxooctanoyl-CoA (R04747, EC 2.3.1.16). Catalysed by acetyl-CoA acyltransferase 2: ACAA2; acetyl-CoA acyltransferase: HADHB; acetyl-CoA acyltransferase 1: ACAA1.
21. Hexanoyl-CoA => trans-Hex-2-enoyl-CoA. Hexanoyl-CoA + FAD <=> trans-Hex-2-enoyl-CoA + FADH2 (R04751, EC 1.3.3.6, 1.3.8.1, 1.3.8.5, 1.3.8.7, 1.3.8.8). Catalysed by acyl-CoA oxidase: ACOX1, ACOX3; butyryl-CoA dehydrogenase: ACADS (104325699); acyl-CoA dehydrogenase: ACADM; long-chain-acyl-CoA dehydrogenase: ACADL; short-chain 2-methylacyl-CoA dehydrogenase: ACADSB (104311736).
22. trans-Hex-2-enoyl-CoA <=> (S)-Hydroxyhexanoyl-CoA. (S)-Hydroxyhexanoyl-CoA <=> trans-Hex-2-enoyl-CoA + H2O (R04749, EC 4.2.1.17). Catalysed by enoyl-CoA hydratase / 3-hydroxyacyl-CoA dehydrogenase / 3,2-trans-enoyl-CoA isomerase: EHHADH; enoyl-CoA hydratase / long-chain 3-hydroxyacyl-CoA dehydrogenase: HADHA.
23. (S)-Hydroxyhexanoyl-CoA <=> 3-Oxohexanoyl-CoA. (S)-Hydroxyhexanoyl-CoA + NAD+ <=> 3-Oxohexanoyl-CoA + NADH + H+ (R04748, EC 1.1.1.211, 1.1.1.35). Catalysed by 3-hydroxyacyl-CoA dehydrogenase: HADH; enoyl-CoA hydratase / 3-hydroxyacyl-CoA dehydrogenase / 3,2-trans-enoyl-CoA isomerase: EHHADH; enoyl-CoA hydratase / long-chain 3-hydroxyacyl-CoA dehydrogenase: HADHA.
24. 3-Oxohexanoyl-CoA <=> Butanoyl-CoA + Acetyl-CoA. Acetyl-CoA + Butanoyl-CoA <=> CoA + 3-Oxohexanoyl-CoA (R01177, EC 2.3.1.16, 2.3.1.9). Catalysed by acetyl-CoA C-acetyltransferase: ACAT2 (104311399), ACAT1 (104318802); acetyl-CoA acyltransferase 2: ACAA2; acetyl-CoA acyltransferase: HADHB; acetyl-CoA acyltransferase 1: ACAA1.
25. Butanoyl-CoA <=> Crotonoyl-CoA. Butanoyl-CoA + FAD <=> FADH2 + Crotonoyl-CoA (R01175, EC 1.3.3.6, 1.3.8.1, 1.3.8.7). Catalysed by acyl-CoA oxidase: ACOX1, ACOX3; butyryl-CoA dehydrogenase: ACADS; acyl-CoA dehydrogenase: ACADM; short-chain 2-methylacyl-CoA dehydrogenase: ACADSB.
26. Crotonoyl-CoA <=> (S)-3-Hydroxybutanoyl-CoA. (S)-3-Hydroxybutanoyl-CoA <=> Crotonoyl-CoA + H2O (R03026, EC 4.2.1.17). Catalysed by enoyl-CoA hydratase / 3-hydroxyacyl-CoA dehydrogenase / 3,2-trans-enoyl-CoA isomerase: EHHADH; enoyl-CoA hydratase / long-chain 3-hydroxyacyl-CoA dehydrogenase: HADHA.
27. (S)-3-Hydroxybutanoyl-CoA <=> Acetoacetyl-CoA. (S)-3-Hydroxybutanoyl-CoA + NAD+ <=> Acetoacetyl-CoA + NADH + H+ (R01975, EC 1.1.1.35). Catalysed by 3-hydroxyacyl-CoA dehydrogenase: HADH; enoyl-CoA hydratase / 3-hydroxyacyl-CoA dehydrogenase / 3,2-trans-enoyl-CoA isomerase: EHHADH.
28. Acetoacetyl-CoA <=> Acetyl-CoA. 2 Acetyl-CoA <=> CoA + Acetoacetyl-CoA (R00238, EC 2.3.1.16, 2.3.1.9). Catalysed by acetyl-CoA C-acetyltransferase: ACAT2, ACAT1; acetyl-CoA acyltransferase 2: ACAA2; acetyl-CoA acyltransferase: HADHB; acetyl-CoA acyltransferase 1: ACAA1.

## Fatty acid elongation in mitochondria (module M00085, complete in this genome)
1. Acyl-CoA + Acetyl-CoA => 3-Oxoacyl-CoA. Acyl-CoA + Acetyl-CoA <=> CoA + 3-Oxoacyl-CoA (R00391, EC 2.3.1.16). Catalysed by acetyl-CoA acyltransferase 2: ACAA2; acetyl-CoA acyltransferase: HADHB.
2. 3-Oxoacyl-CoA => (3S)-3-Hydroxyacyl-CoA. (3S)-3-Hydroxyacyl-CoA + NAD+ <=> 3-Oxoacyl-CoA + NADH + H+ (R01778, EC 1.1.1.211, 1.1.1.35). Catalysed by 3-hydroxyacyl-CoA dehydrogenase: HADH; enoyl-CoA hydratase / long-chain 3-hydroxyacyl-CoA dehydrogenase: HADHA.
3. (3S)-3-Hydroxyacyl-CoA => trans-2,3-Dehydroacyl-CoA. (3S)-3-Hydroxyacyl-CoA <=> trans-2,3-Dehydroacyl-CoA + H2O (R02685, EC 4.2.1.17). Catalysed by enoyl-CoA hydratase / long-chain 3-hydroxyacyl-CoA dehydrogenase: HADHA.
4. trans-2,3-Dehydroacyl-CoA => Acyl-CoA. Acyl-CoA + NADP+ <=> trans-2,3-Dehydroacyl-CoA + NADPH + H+ (R07162, EC 1.3.1.38). Catalysed by mitochondrial enoyl-[acyl-carrier protein] reductase / trans-2-enoyl-CoA reductase: MECR.
5. From the substrate of step 1: Butanoyl-CoA + Acetyl-CoA <=> 3-Oxohexanoyl-CoA. Reaction R01177 (ACAT2, ACAT1, ACAA2, HADHB, ACAA1), as in step 24 of module M00087.
6. 3-Oxohexanoyl-CoA <=> (S)-Hydroxyhexanoyl-CoA. Reaction R04748 (HADH, EHHADH, HADHA), as in step 23 of module M00087.
7. (S)-Hydroxyhexanoyl-CoA <=> trans-Hex-2-enoyl-CoA. Reaction R04749 (EHHADH, HADHA), as in step 22 of module M00087.
8. trans-Hex-2-enoyl-CoA => Hexanoyl-CoA. trans-Hex-2-enoyl-CoA + NADPH + H+ <=> Hexanoyl-CoA + NADP+ (R06985, EC 1.3.1.38). Catalysed by mitochondrial enoyl-[acyl-carrier protein] reductase / trans-2-enoyl-CoA reductase: MECR.
9. Hexanoyl-CoA + Acetyl-CoA <=> 3-Oxooctanoyl-CoA. Reaction R04747 (ACAA2, HADHB, ACAA1), as in step 20 of module M00087.
10. 3-Oxooctanoyl-CoA <=> (S)-3-Hydroxyoctanoyl-CoA. Reaction R04745 (HADH, EHHADH, HADHA), as in step 19 of module M00087.
11. (S)-3-Hydroxyoctanoyl-CoA <=> trans-Oct-2-enoyl-CoA. Reaction R04746 (EHHADH, HADHA), as in step 18 of module M00087.
12. trans-Oct-2-enoyl-CoA => Octanoyl-CoA. Octanoyl-CoA + NADP+ <=> trans-Oct-2-enoyl-CoA + NADPH + H+ (R03776, EC 1.3.1.38). Catalysed by mitochondrial enoyl-[acyl-carrier protein] reductase / trans-2-enoyl-CoA reductase: MECR.
13. Octanoyl-CoA + Acetyl-CoA <=> 3-Oxodecanoyl-CoA. Reaction R03778 (ACAA2, HADHB, ACAA1), as in step 16 of module M00087.
14. 3-Oxodecanoyl-CoA <=> (S)-Hydroxydecanoyl-CoA. Reaction R04743 (HADH, EHHADH, HADHA), as in step 15 of module M00087.
15. (S)-Hydroxydecanoyl-CoA <=> trans-Dec-2-enoyl-CoA. Reaction R04744 (EHHADH, HADHA), as in step 14 of module M00087.
16. trans-Dec-2-enoyl-CoA => Decanoyl-CoA. Decanoyl-CoA + NADP+ <=> trans-Dec-2-enoyl-CoA + NADPH + H+ (R04753, EC 1.3.1.38). Catalysed by mitochondrial enoyl-[acyl-carrier protein] reductase / trans-2-enoyl-CoA reductase: MECR.
17. Decanoyl-CoA + Acetyl-CoA <=> 3-Oxododecanoyl-CoA. Reaction R04742 (ACAA2, HADHB, ACAA1), as in step 12 of module M00087.
18. 3-Oxododecanoyl-CoA <=> (S)-3-Hydroxydodecanoyl-CoA. Reaction R04741 (HADH, EHHADH, HADHA), as in step 11 of module M00087.
19. (S)-3-Hydroxydodecanoyl-CoA <=> 2-trans-Dodecenoyl-CoA. Reaction R04170 (EHHADH, HADHA), as in step 10 of module M00087.
20. 2-trans-Dodecenoyl-CoA => Lauroyl-CoA. Lauroyl-CoA + NADP+ <=> 2-trans-Dodecenoyl-CoA + NADPH + H+ (R03856, EC 1.3.1.38). Catalysed by mitochondrial enoyl-[acyl-carrier protein] reductase / trans-2-enoyl-CoA reductase: MECR.
21. Lauroyl-CoA + Acetyl-CoA <=> 3-Oxotetradecanoyl-CoA. Reaction R03858 (ACAA2, HADHB, ACAA1), as in step 8 of module M00087.
22. 3-Oxotetradecanoyl-CoA <=> (S)-3-Hydroxytetradecanoyl-CoA. Reaction R04739 (HADH, EHHADH, HADHA), as in step 7 of module M00087.
23. (S)-3-Hydroxytetradecanoyl-CoA <=> trans-Tetradec-2-enoyl-CoA. Reaction R04740 (EHHADH, HADHA), as in step 6 of module M00087.
24. trans-Tetradec-2-enoyl-CoA => Tetradecanoyl-CoA. Tetradecanoyl-CoA + NADP+ <=> trans-Tetradec-2-enoyl-CoA + NADPH + H+ (R03989, EC 1.3.1.38). Catalysed by mitochondrial enoyl-[acyl-carrier protein] reductase / trans-2-enoyl-CoA reductase: MECR.
25. Tetradecanoyl-CoA + Acetyl-CoA <=> 3-Oxopalmitoyl-CoA. Reaction R03991 (ACAA2, HADHB, ACAA1), as in step 4 of module M00087.
26. 3-Oxopalmitoyl-CoA <=> (S)-3-Hydroxyhexadecanoyl-CoA. Reaction R04737 (HADH, EHHADH, HADHA), as in step 3 of module M00087.
27. (S)-3-Hydroxyhexadecanoyl-CoA <=> trans-Hexadec-2-enoyl-CoA. Reaction R04738 (EHHADH, HADHA), as in step 2 of module M00087.
28. trans-Hexadec-2-enoyl-CoA => Palmitoyl-CoA. Palmitoyl-CoA + NADP+ <=> trans-Hexadec-2-enoyl-CoA + NADPH + H+ (R01278, EC 1.3.1.38). Catalysed by mitochondrial enoyl-[acyl-carrier protein] reductase / trans-2-enoyl-CoA reductase: MECR.

## beta-Oxidation, peroxisome, VLCFA (module M00861, complete in this genome)
1. (6Z,9Z,12Z,15Z,18Z,21Z)-Tetracosahexaenoyl-CoA => (2E,6Z,9Z,12Z,15Z,18Z,21Z)-Tetracosaheptaenoyl-CoA. (6Z,9Z,12Z,15Z,18Z,21Z)-Tetracosahexaenoyl-CoA + Oxygen <=> (2E,6Z,9Z,12Z,15Z,18Z,21Z)-Tetracosaheptaenoyl-CoA + Hydrogen peroxide (R07934, EC 1.3.3.6). Catalysed by acyl-CoA oxidase: ACOX1, ACOX3.
2. (2E,6Z,9Z,12Z,15Z,18Z,21Z)-Tetracosaheptaenoyl-CoA => (3R,6Z,9Z,12Z,15Z,18Z,21Z)-3-Hydroxytetracosahexaenoyl-CoA. (3R,6Z,9Z,12Z,15Z,18Z,21Z)-3-Hydroxytetracosahexaenoyl-CoA <=> (2E,6Z,9Z,12Z,15Z,18Z,21Z)-Tetracosaheptaenoyl-CoA + H2O (R07935, EC 4.2.1.119). Catalysed by (3R)-3-hydroxyacyl-CoA dehydrogenase / 3a,7a,12a-trihydroxy-5b-cholest-24-enoyl-CoA hydratase / enoyl-CoA hydratase 2: HSD17B4 (104320961).
3. (3R,6Z,9Z,12Z,15Z,18Z,21Z)-3-Hydroxytetracosahexaenoyl-CoA => (6Z,9Z,12Z,15Z,18Z,21Z)-3-Oxotetracosahexaenoyl-CoA. (3R,6Z,9Z,12Z,15Z,18Z,21Z)-3-Hydroxytetracosahexaenoyl-CoA + NAD+ <=> (6Z,9Z,12Z,15Z,18Z,21Z)-3-Oxotetracosahexaenoyl-CoA + NADH + H+ (R07936, EC 1.1.1.-). Catalysed by (3R)-3-hydroxyacyl-CoA dehydrogenase / 3a,7a,12a-trihydroxy-5b-cholest-24-enoyl-CoA hydratase / enoyl-CoA hydratase 2: HSD17B4.
4. (6Z,9Z,12Z,15Z,18Z,21Z)-3-Oxotetracosahexaenoyl-CoA => (4Z,7Z,10Z,13Z,16Z,19Z)-Docosahexaenoyl-CoA. (4Z,7Z,10Z,13Z,16Z,19Z)-Docosahexaenoyl-CoA + Acetyl-CoA <=> CoA + (6Z,9Z,12Z,15Z,18Z,21Z)-3-Oxotetracosahexaenoyl-CoA (R07937, EC 2.3.1.16, 2.3.1.176). Catalysed by acetyl-CoA acyltransferase 1: ACAA1; sterol carrier protein 2: SCP2 (104316957).
5. New starting compound: (6Z,9Z,12Z,15Z,18Z)-Tetracosapentaenoyl-CoA => (2E,6Z,9Z,12Z,15Z,18Z)-Tetracosahexaenoyl-CoA. (6Z,9Z,12Z,15Z,18Z)-Tetracosapentaenoyl-CoA + Oxygen <=> (2E,6Z,9Z,12Z,15Z,18Z)-Tetracosahexaenoyl-CoA + Hydrogen peroxide (R07950, EC 1.3.3.6). Catalysed by acyl-CoA oxidase: ACOX1, ACOX3.
6. (2E,6Z,9Z,12Z,15Z,18Z)-Tetracosahexaenoyl-CoA => (3R,6Z,9Z,12Z,15Z,18Z)-3-Hydroxytetracosapentaenoyl-CoA. (3R,6Z,9Z,12Z,15Z,18Z)-3-Hydroxytetracosapentaenoyl-CoA <=> (2E,6Z,9Z,12Z,15Z,18Z)-Tetracosahexaenoyl-CoA + H2O (R07951, EC 4.2.1.119). Catalysed by (3R)-3-hydroxyacyl-CoA dehydrogenase / 3a,7a,12a-trihydroxy-5b-cholest-24-enoyl-CoA hydratase / enoyl-CoA hydratase 2: HSD17B4.
7. (3R,6Z,9Z,12Z,15Z,18Z)-3-Hydroxytetracosapentaenoyl-CoA => (6Z,9Z,12Z,15Z,18Z)-3-Oxotetracosapentaenoyl-CoA. (3R,6Z,9Z,12Z,15Z,18Z)-3-Hydroxytetracosapentaenoyl-CoA + NAD+ <=> (6Z,9Z,12Z,15Z,18Z)-3-Oxotetracosapentaenoyl-CoA + NADH + H+ (R07952, EC 1.1.1.-). Catalysed by (3R)-3-hydroxyacyl-CoA dehydrogenase / 3a,7a,12a-trihydroxy-5b-cholest-24-enoyl-CoA hydratase / enoyl-CoA hydratase 2: HSD17B4.
8. (6Z,9Z,12Z,15Z,18Z)-3-Oxotetracosapentaenoyl-CoA => (4Z,7Z,10Z,13Z,16Z)-Docosapentaenoyl-CoA. (4Z,7Z,10Z,13Z,16Z)-Docosapentaenoyl-CoA + Acetyl-CoA <=> CoA + (6Z,9Z,12Z,15Z,18Z)-3-Oxotetracosapentaenoyl-CoA (R07953, EC 2.3.1.16, 2.3.1.176). Catalysed by acetyl-CoA acyltransferase 1: ACAA1; sterol carrier protein 2: SCP2.

## Fatty acid biosynthesis, initiation (module M00082, complete in this genome)
1. Acetyl-CoA => Malonyl-CoA. ATP + Acetyl-CoA + HCO3- <=> ADP + Orthophosphate + Malonyl-CoA (R00742, EC 6.4.1.2). Catalysed by acetyl-CoA carboxylase / biotin carboxylase 1: ACACA (104321480).
2. Malonyl-CoA => Malonyl-[acyl-carrier protein]. Malonyl-CoA + Acyl-carrier protein <=> CoA + Malonyl-[acyl-carrier protein] (R01626, EC 2.3.1.39, 2.3.1.85). Catalysed by [acyl-carrier-protein] S-malonyltransferase: MCAT (104320940); fatty acid synthase, animal type: FASN.
3. From the substrate of step 1: Acetyl-CoA => Acetyl-[acyl-carrier protein]. Acetyl-CoA + Acyl-carrier protein <=> CoA + Acetyl-[acyl-carrier protein] (R01624, EC 2.3.1.85). Catalysed by fatty acid synthase, animal type: FASN.
4. Acetyl-[acyl-carrier protein] + Malonyl-[acyl-carrier protein] => Acetoacetyl-[acp]. Reaction R04355 (FASN, OXSM), as in step 1 of module M00083.

## Further reactions
Hexadecanoic acid => Palmitoyl-CoA. ATP + Hexadecanoic acid + CoA <=> AMP + Palmitoyl-CoA + Diphosphate (R01280, EC 6.2.1.3). Catalysed by long-chain-fatty-acid---CoA ligase: ACSL6 (104310749), ACSL4 (104311444), ACSL1 (104319419), ACSL5 (104325238), ACSL3 (104325581); long-chain-fatty-acid---CoA ligase: ACSBG2 (104316711), ACSBG1 (104320840).
Hexadecanoyl-[acp] => Hexadecanoic acid. Hexadecanoyl-[acp] + H2O <=> Acyl-carrier protein + Hexadecanoic acid (R01706, EC 2.3.1.85). Catalysed by fatty acid synthase, animal type: FASN.
Hexadecanoyl-[acp] => 3-Oxostearoyl-[acp]. Hexadecanoyl-[acp] + Malonyl-[acyl-carrier protein] <=> 3-Oxostearoyl-[acp] + Acyl-carrier protein + CO2 (R07762, EC 2.3.1.179, 2.3.1.199). Catalysed by 3-oxoacyl-[acyl-carrier-protein] synthase II: OXSM; elongation of very long chain fatty acids protein 6: ELOVL3 (104310524), ELOVL6 (104321637).
Palmitoyl-CoA => Hexadecanoic acid. Palmitoyl-CoA + H2O <=> CoA + Hexadecanoic acid (R01274, EC 3.1.2.22). Catalysed by palmitoyl-protein thioesterase: PPT1 (104311578).
Palmitoyl-CoA => 3-Oxostearoyl-CoA. Malonyl-CoA + Palmitoyl-CoA <=> 3-Oxostearoyl-CoA + CoA + CO2 (R07758, EC 2.3.1.199). Catalysed by elongation of very long chain fatty acids protein 6: ELOVL3, ELOVL6.
3-Hydroxyoctadecanoyl-CoA => (2E)-Octadecenoyl-CoA. 3-Hydroxyoctadecanoyl-CoA <=> (2E)-Octadecenoyl-CoA + H2O (R07760, EC 4.2.1.134). Catalysed by very-long-chain (3R)-3-hydroxyacyl-CoA dehydratase: HACD4 (104314900), HACD3 (104315611), HACD2 (104321572), HACD1 (104324661).
(2E)-Octadecenoyl-CoA => Stearoyl-CoA. (2E)-Octadecenoyl-CoA + NADPH + H+ <=> Stearoyl-CoA + NADP+ (R07761, EC 1.3.1.93). Catalysed by very-long-chain enoyl-CoA reductase: TECR (104324182).
Links Stearoyl-CoA and Oleoyl-CoA. Stearoyl-CoA + 2 Ferrocytochrome b5 + Oxygen + 2 H+ <=> Oleoyl-CoA + 2 Ferricytochrome b5 + 2 H2O (R02222, EC 1.14.19.1). Catalysed by stearoyl-CoA desaturase (Delta-9 desaturase): SCD5 (104312030).
Linoleoyl-CoA => gamma-Linolenoyl-CoA. Linoleoyl-CoA + 2 Ferrocytochrome b5 + Oxygen + 2 H+ <=> gamma-Linolenoyl-CoA + 2 Ferricytochrome b5 + 2 H2O (R03814, EC 1.14.19.3). Catalysed by acyl-CoA 6-desaturase (Delta-6 desaturase): 104323730.
(9Z,12Z,15Z)-Octadecatrienoyl-CoA => (6Z,9Z,12Z,15Z)-Octadecatetraenoyl-CoA. (9Z,12Z,15Z)-Octadecatrienoyl-CoA + 2 Ferrocytochrome b5 + Oxygen + 2 H+ <=> (6Z,9Z,12Z,15Z)-Octadecatetraenoyl-CoA + 2 Ferricytochrome b5 + 2 H2O (R07933, EC 1.14.19.3). Catalysed by acyl-CoA 6-desaturase (Delta-6 desaturase): 104323730.
Oleoyl-CoA => (6Z,9Z)-Octadecadienoyl-CoA. Oleoyl-CoA + 2 Ferrocytochrome b5 + Oxygen + 2 H+ <=> (6Z,9Z)-Octadecadienoyl-CoA + 2 Ferricytochrome b5 + 2 H2O (R12167, EC 1.14.19.3). Catalysed by acyl-CoA 6-desaturase (Delta-6 desaturase): 104323730.
L-Palmitoylcarnitine => Palmitoyl-CoA. Palmitoyl-CoA + L-Carnitine <=> CoA + L-Palmitoylcarnitine (R01923, EC 2.3.1.21). Catalysed by carnitine O-palmitoyltransferase 1, liver isoform: CPT1A (104311793); carnitine O-palmitoyltransferase 2: CPT2 (104318538).
(9Z,12Z,15Z,18Z,21Z)-Tetracosapentaenoyl-CoA => (6Z,9Z,12Z,15Z,18Z,21Z)-Tetracosahexaenoyl-CoA. (9Z,12Z,15Z,18Z,21Z)-Tetracosapentaenoyl-CoA + 2 Ferrocytochrome b5 + Oxygen + 2 H+ <=> (6Z,9Z,12Z,15Z,18Z,21Z)-Tetracosahexaenoyl-CoA + 2 Ferricytochrome b5 + 2 H2O (R11110, EC 1.14.19.3). Catalysed by acyl-CoA 6-desaturase (Delta-6 desaturase): 104323730.
(9Z,12Z,15Z,18Z)-Tetracosatetraenoyl-CoA => (6Z,9Z,12Z,15Z,18Z)-Tetracosapentaenoyl-CoA. (9Z,12Z,15Z,18Z)-Tetracosatetraenoyl-CoA + 2 Ferrocytochrome b5 + Oxygen + 2 H+ <=> (6Z,9Z,12Z,15Z,18Z)-Tetracosapentaenoyl-CoA + 2 Ferricytochrome b5 + 2 H2O (R11111, EC 1.14.19.3). Catalysed by acyl-CoA 6-desaturase (Delta-6 desaturase): 104323730.
Icosenoyl-CoA => (8Z,11Z)-Icosadienoyl-CoA. Icosenoyl-CoA + 2 Ferrocytochrome b5 + Oxygen + 2 H+ <=> (8Z,11Z)-Icosadienoyl-CoA + 2 Ferricytochrome b5 + 2 H2O (R12168, EC 1.14.19.3). Catalysed by acyl-CoA 6-desaturase (Delta-6 desaturase): 104323730.
(8Z,11Z)-Icosadienoyl-CoA => (5Z,8Z,11Z)-Icosatrienoyl-CoA. (8Z,11Z)-Icosadienoyl-CoA + 2 Ferrocytochrome b5 + Oxygen + 2 H+ <=> (5Z,8Z,11Z)-Icosatrienoyl-CoA + 2 Ferricytochrome b5 + 2 H2O (R12169, EC 1.14.19.44). Catalysed by acyl-CoA (8-3)-desaturase (Delta-5 desaturase): 104313152, 104313153, 104322733.
(11Z,14Z,17Z)-Icosatrienoyl-CoA => (8Z,11Z,14Z,17Z)-Icosatetraenoyl-CoA. (11Z,14Z,17Z)-Icosatrienoyl-CoA + 2 Ferrocytochrome b5 + Oxygen + 2 H+ <=> (8Z,11Z,14Z,17Z)-Icosatetraenoyl-CoA + 2 Ferricytochrome b5 + 2 H2O (R12170, EC 1.14.19.3). Catalysed by acyl-CoA 6-desaturase (Delta-6 desaturase): 104323730.
(8Z,11Z,14Z,17Z)-Icosatetraenoyl-CoA => (5Z,8Z,11Z,14Z,17Z)-Icosapentaenoyl-CoA. (8Z,11Z,14Z,17Z)-Icosatetraenoyl-CoA + 2 Ferrocytochrome b5 + Oxygen + 2 H+ <=> (5Z,8Z,11Z,14Z,17Z)-Icosapentaenoyl-CoA + 2 Ferricytochrome b5 + 2 H2O (R11060, EC 1.14.19.44). Catalysed by acyl-CoA (8-3)-desaturase (Delta-5 desaturase): 104313152, 104313153, 104322733.
(11Z,14Z)-Icosadienoyl-CoA => 8,11,14-Eicosatrienoyl-CoA. (11Z,14Z)-Icosadienoyl-CoA + 2 Ferrocytochrome b5 + Oxygen + 2 H+ <=> 8,11,14-Eicosatrienoyl-CoA + 2 Ferricytochrome b5 + 2 H2O (R12171, EC 1.14.19.3). Catalysed by acyl-CoA 6-desaturase (Delta-6 desaturase): 104323730.
8,11,14-Eicosatrienoyl-CoA => Arachidonyl-CoA. 8,11,14-Eicosatrienoyl-CoA + 2 Ferrocytochrome b5 + Oxygen + 2 H+ <=> Arachidonyl-CoA + 2 Ferricytochrome b5 + 2 H2O (R11059, EC 1.14.19.44). Catalysed by acyl-CoA (8-3)-desaturase (Delta-5 desaturase): 104313152, 104313153, 104322733.
Malonate => Malonyl-CoA. ATP + Malonate + CoA <=> AMP + Diphosphate + Malonyl-CoA (R12300, EC 6.2.1.76, 6.2.1.-). Catalysed by malonyl-CoA/methylmalonyl-CoA synthetase: ACSF3 (104315199).

## Other genes on the map
ELOVL2 (104323985): LOW QUALITY PROTEIN: elongation of very long chain fatty acids protein 2-like [K10205; EC 2.3.1.199]
ELOVL5 (104324972): elongation of very long chain fatty acids protein 5 [K10244; EC 2.3.1.199]
ELOVL1 (104320311): elongation of very long chain fatty acids protein 1 [K10247; EC 2.3.1.199]
ELOVL4 (104311677): elongation of very long chain fatty acids protein 4 [K10249; EC 2.3.1.199]
104318704: elongation of very long chain fatty acids protein 4-like [K10249; EC 2.3.1.199]
ELOVL7 (104321829): elongation of very long chain fatty acids protein 7 [K10250; EC 2.3.1.199]

## Modules complete in this genome
beta-Oxidation, acyl-CoA synthesis (M00086)
Fatty acid biosynthesis, initiation (M00082)
Fatty acid biosynthesis, elongation (M00083)
Fatty acid elongation in mitochondria (M00085)
beta-Oxidation (M00087)
beta-Oxidation, peroxisome, VLCFA (M00861)

## Related pathways
Citrate cycle (TCA cycle)
